Cardiolipin Biosynthesis CL(22:6(4Z,7Z,10Z,13Z,16Z,19Z)/22:5(7Z,10Z,13Z,16Z,19Z)/16:1(9Z)/16:0) (SMP0255556)

Organism: Homo sapiens
Category: Metabolite Pathway / Metabolic

Description:
Cardiolipin (CL) is an important component of the inner mitochondrial membrane where it constitutes about 20% of the total lipid composition. It is essential for the optimal function of numerous enzymes that are involved in mitochondrial energy metabolism (Wikipedia). Cardiolipin biosynthesis occurs mainly in the mitochondria, but there also exists an alternative synthesis route for CDP-diacylglycerol that takes place in the endoplasmic reticulum. This second route may supplement this pathway. All membrane-localized enzymes are coloured dark green in the image. First, dihydroxyacetone phosphate (or glycerone phosphate) from glycolysis is used by the cytosolic enzyme glycerol-3-phosphate dehydrogenase [NAD(+)] to synthesize sn-glycerol 3-phosphate. Second, the mitochondrial outer membrane enzyme glycerol-3-phosphate acyltransferase esterifies an acyl-group to the sn-1 position of sn-glycerol 3-phosphate to form 1-acyl-sn-glycerol 3-phosphate (lysophosphatidic acid or LPA). Third, the enzyme 1-acyl-sn-glycerol-3-phosphate acyltransferase converts LPA into phosphatidic acid (PA or 1,2-diacyl-sn-glycerol 3-phosphate) by esterifying an acyl-group to the sn-2 position of the glycerol backbone. PA is then transferred to the inner mitochondrial membrane to continue cardiolipin synthesis. Fourth, magnesium-dependent phosphatidate cytidylyltransferase catalyzes the conversion of PA into CDP-diacylglycerol. Fifth, CDP-diacylglycerol--glycerol-3-phosphate 3-phosphatidyltransferase synthesizes phosphatidylglycerophosphate (PGP). Sixth, phosphatidylglycerophosphatase and protein-tyrosine phosphatase dephosphorylates PGP to form phosphatidylglycerol (PG). Last, cardiolipin synthase catalyzes the synthesis of cardiolipin by transferring a phosphatidyl group from a second CDP-diacylglycerol to PG. It requires a divalent metal cation cofactor.

References:
PMID 16678169, PMID 21173190, PMID 22409430, PMID 18238778, PMID 16460752, PMID 24549054, PMID 7772607, PMID 14702039, PMID 17974005